Glucan Metabolism in an organism or community that the file does not name
Subsystem of Strepto (27410/group-assignment-2021-Group-69420-lycopene-production-in-S.cerevisiae), a genome-scale metabolic model of an organism or community that the file does not name. It holds 5 reactions and 4 genes.
The model file names no subsystems; reactions are grouped by the subsystem or pathway that their identifiers have in BiGG, VMH, KEGG or MetaCyc, so a group may be only a fragment of its pathway.

1. Glucan hydrolysis by beta-1,4- and beta-1,3 glucosidase (GLS)
   3 H2O + Beta-1,3/1,4-glucan (Barley, n=4, Glc beta1->3,4 Glc) → 4 D-Glucose  (cytosol)
   Genes: WP_003971569.1 or WP_011026995.1 or WP_011031033.1

2. Glucan hydrolysis by beta-1,4- and beta-1,3 glucosidase (GLS2)
   5 H2O + Beta-1,3/1,4-glucan (Barley, n=6, Glc beta1->3,4 Glc) → 6 D-Glucose  (cytosol)
   Genes: WP_003971569.1 or WP_011026995.1 or WP_011031033.1

3. Glucan hydrolysis by beta-1,4- and beta-1,3 glucosidase (GLS2e)
   249 H2O + Beta-1,3/1,4-glucan (Barley, n=1500, Glc beta1->3,4 Glc) → 250 Beta-1,3/1,4-glucan (Barley, n=6, Glc beta1->3,4 Glc)  (extracellular space)
   Genes: WP_011030999.1

4. Glucan hydrolysis by beta-1,4- and beta-1,3 glucosidase (GLS3e)
   309 H2O + Beta-1,3/1,4-glucan (Barley, n=1500, Glc beta1->3,4 Glc) → 180 Beta-1,3/1,4-glucan (Barley, n=4, Glc beta1->3,4 Glc) + 130 Beta-1,3/1,4-glucan (Barley, n=6, Glc beta1->3,4 Glc)  (extracellular space)
   Genes: WP_011030999.1

5. Glucan hydrolysis by beta-1,4- and beta-1,3 glucosidase (GLSe)
   374 H2O + Beta-1,3/1,4-glucan (Barley, n=1500, Glc beta1->3,4 Glc) → 375 Beta-1,3/1,4-glucan (Barley, n=4, Glc beta1->3,4 Glc)  (extracellular space)
   Genes: WP_011030999.1